Sulfadiazine-degrading microbial community (Dengtongchu/Community_gsmm): Thiamine metabolism
Organism: an organism or community that the file does not name
14 reactions and 9 genes.
The model file names no subsystems; reactions are grouped by the subsystem or pathway that their identifiers have in BiGG, VMH, KEGG or MetaCyc, so a group may be only a fragment of its pathway.

- Glyceraldehyde 3-phosphate + H+ + Pyruvate → CO2 + 1-deoxy-D-xylulose 5-phosphate in the cytosol. 1-deoxy-D-xylulose 5-phosphate synthase (EC 2.2.1.7), encoded by G_XPP25916_1.
- 4-Amino-5-hydroxymethyl-2-methylpyrimidine + ATP → 4-Amino-2-methyl-5-phosphomethylpyrimidine + ADP + H+ in the cytosol. Hydroxymethylpyrimidine kinase (ATP) (EC 2.7.1.49), encoded by G_XPP25790_1.
- 4-Amino-2-methyl-5-phosphomethylpyrimidine + ATP → 2-Methyl-4-amino-5-hydroxymethylpyrimidine diphosphate + ADP in the cytosol. Phosphomethylpyrimidine kinase (EC 2.7.4.7), no gene assigned.
- 2-Methyl-4-amino-5-hydroxymethylpyrimidine diphosphate + 4-Methyl-5-(2-phosphoethyl)-thiazole + H+ → Diphosphate + Thiamin monophosphate in the cytosol. Thiamine-phosphate diphosphorylase (EC 2.5.1.3), no gene assigned.
- ATP + Thiamin monophosphate → ADP + Thiamine diphosphate in the cytosol. Thiamine-phosphate kinase (EC 2.7.4.16), encoded by G_XPP25511_1.
- H2O + Thiamine diphosphate → H+ + Phosphate + Thiamin monophosphate in the cytosol. Thiamin pyrophosphatase (EC 3.6.1.-, 3.6.1.15), encoded by G_XPP27976_1.
- ATP + Thiamin → ADP + H+ + Thiamin monophosphate in the cytosol. Thiamine kinase (EC 2.7.1.89), no gene assigned.
- Glyceraldehyde 3-phosphate + H+ + Pyruvate → CO2 + 1-deoxy-D-xylulose 5-phosphate in the cytosol. 1-deoxy-D-xylulose 5-phosphate synthase (EC 2.2.1.7), encoded by G_XPB96596_1.
- 4-Amino-5-hydroxymethyl-2-methylpyrimidine + ATP → 4-Amino-2-methyl-5-phosphomethylpyrimidine + ADP + H+ in the cytosol. Hydroxymethylpyrimidine kinase (ATP) (EC 2.7.1.49), encoded by G_XPB95164_1.
- 4-Amino-2-methyl-5-phosphomethylpyrimidine + ATP → 2-Methyl-4-amino-5-hydroxymethylpyrimidine diphosphate + ADP in the cytosol. Phosphomethylpyrimidine kinase (EC 2.7.4.7), no gene assigned.
- 2-Methyl-4-amino-5-hydroxymethylpyrimidine diphosphate + 4-Methyl-5-(2-phosphoethyl)-thiazole + H+ → Diphosphate + Thiamin monophosphate in the cytosol. Thiamine-phosphate diphosphorylase (EC 2.5.1.3), no gene assigned.
- ATP + Thiamin monophosphate → ADP + Thiamine diphosphate in the cytosol. Thiamine-phosphate kinase (EC 2.7.4.16), encoded by G_XPB93116_1.
- H2O + Thiamine diphosphate → H+ + Phosphate + Thiamin monophosphate in the cytosol. Thiamin pyrophosphatase (EC 3.6.1.-, 3.6.1.15), encoded by G_XPB95686_1.
- ATP + Thiamin → AMP + H+ + Thiamine diphosphate in the cytosol. Thiamine diphosphokinase (EC 2.7.6.2), encoded by G_XPB92583_1.

Genes: G_XPP25916_1, G_XPP25790_1, G_XPP27976_1, G_XPP25511_1, G_XPB96596_1, G_XPB95164_1, G_XPB95686_1, G_XPB92583_1, G_XPB93116_1